One subsystem of AGORA2 Cutibacterium acnes HL096PA1, a genome-scale metabolic model of Cutibacterium acnes HL096PA1, version 2.01: 4 reactions and 7 genes.

1. Aminobutyraldehyde Dehydrogenase, EC 1.2.1.-, 1.2.1.19, 1.2.1.3
   4-Aminobutanal + H2O + NAD+ → 4-Aminobutanoate + 2 H+ + NADH  (cytosol)
   Genes: PAGK_RS01780 or WP_011183651.1

2. beta-Alanyl-CoA cmmonia-lyase
   beta-Alanyl-CoA ⇌ H+ + Ammonium + acryloyl-CoA(4-)  (cytosol)
   Genes: WP_002519413.1 or PAGK_RS04410

3. N-(D-1-carboxyethyl)-beta-alanine:NAD+ oxidoreductase(beta-alanine-forming)
   beta-Alanopine + H2O + NAD+ ⇌ beta-alanine + H+ + NADH + Pyruvate  (cytosol)
   Genes: PAGK_RS08360

4. N-Acetyl-beta-alanine amidohydrolase
   H2O + N-Acetyl-beta-alanine ⇌ Acetate + beta-alanine  (cytosol)
   Genes: WP_002516723.1 or PAGK_RS02585

Genes: PAGK_RS01780, WP_011183651.1, WP_002519413.1, PAGK_RS04410, PAGK_RS08360, WP_002516723.1, PAGK_RS02585

Subsystem: Beta-alanine metabolism